AGORA2 Escherichia coli KTE159: Reactions with no subsystem
Organism: Escherichia coli KTE159
37 reactions and 12 genes.

1. ATP synthase (four protons for one ATP), periplasmatic (ATPS4pp)
   ADP [cytosol] + 4 H+ [periplasm] + phosphate [cytosol] → ATP [cytosol] + H2O [cytosol] + 3 H+ [cytosol]

2. cytochrome oxidase bd (ubiquinol-8: 2 protons), periplasmatic (CYTBDpp)
   2 H+ [cytosol] + 0.5 O2 [cytosol] + Ubiquinol-8 [cytosol] → H2O [cytosol] + 2 H+ [periplasm] + Ubiquinone-8 [cytosol]

3. formate dehydrogenase (quinone-8: 2 protons), periplasmatic (FDH2pp)
   Formate [cytosol] + 3 H+ [cytosol] + Ubiquinone-8 [cytosol] → CO2 [cytosol] + 2 H+ [periplasm] + Ubiquinol-8 [cytosol]

4. FMNH2-dependent monooxygenase (FDMO), EC 1.14.14.5
   Reduced FMN + Isethionic acid + O2 → FMN + glycolaldehyde + H2O + H+ + Sulfite  (cytosol)
   Genes: A31E_RS17625
   MetaNetX MNXR82815

5. FMNH2-dependent monooxygenase (methanesulfonate) (FDMO2), EC 1.14.14.34, 1.14.14.5, 1.14.14.
   Reduced FMN + methanesulfonate + O2 → formaldehyde + FMN + H2O + H+ + Sulfite  (cytosol)
   Genes: A31E_RS17625
   MetaNetX MNXR82816

6. FMNH2-dependent monooxygenase (ethanesulfonate) (FDMO3)
   ethanesulfonate + Reduced FMN + O2 → Acetaldehyde + FMN + H2O + H+ + Sulfite  (cytosol)
   Genes: A31E_RS17625
   MetaNetX MNXR82817

7. FMNH2-dependent monooxygenase (butanesulfonate) (FDMO4), EC 1.14.14.5
   butanesulfonate + Reduced FMN + O2 → Butanal + FMN + H2O + H+ + Sulfite  (cytosol)
   Genes: A31E_RS17625
   MetaNetX MNXR82818

8. FMN-dependent monooxygenase (hexanesulfonate) (FDMO5)
   Reduced FMN + hexanesulfonate + O2 → FMN + H2O + H+ + hexanal + Sulfite  (cytosol)
   Genes: A31E_RS17625
   MetaNetX MNXR94327

9. FMNH2-dependent monooxygenase (sulfoacetate) (FDMO6)
   Reduced FMN + O2 + sulfoacetate → FMN + glyoxylate + H2O + H+ + Sulfite  (cytosol)
   Genes: A31E_RS17625
   MetaNetX MNXR82820

10. frdo (FRDO), EC 1.18.1.2
   Reduced ferredoxin + NADP+ → Oxidized ferredoxin + H+ + NADPH  (cytosol)
   Genes: A31E_RS04750

11. hydrogenase (ubiquinone-8: 2 protons), periplasmatic (HYD1pp)
   Hydrogen [cytosol] + 2 H+ [cytosol] + Ubiquinone-8 [cytosol] → 2 H+ [periplasm] + Ubiquinol-8 [cytosol]

12. NADH dehydrogenase (ubiquinone-8 ) (NADH5), EC 1.6.5.3
   H+ + NADH + Ubiquinone-8 → NAD+ + Ubiquinol-8  (cytosol)
   Genes: A31E_RS16940
   MetaNetX MNXR83430

13. NADH dehydrogenase (ubiquinone-8 & 3.5 protons), periplasmatic (NADH6pp)
   4.5 H+ [cytosol] + NADH [cytosol] + Ubiquinone-8 [cytosol] → 3.5 H+ [periplasm] + NAD+ [cytosol] + Ubiquinol-8 [cytosol]

14. Nitrate reductase (Ubiquinol-8), periplasmatic (NO3R1pp)
   2 H+ [cytosol] + Nitrate [cytosol] + Ubiquinol-8 [cytosol] → H2O [cytosol] + 2 H+ [periplasm] + Nitrite [cytosol] + Ubiquinone-8 [cytosol]

15. nitrite Reductase (NADH) (NTRIR2x), EC 1.7.1.15
   5 H+ + 3 NADH + Nitrite → 2 H2O + 3 NAD+ + Ammonium  (cytosol)
   Genes: 1182732.3.3272_50.peg
   MetaNetX MNXR83471

16. Nitrite reductase (NADP) (NTRIR2y), EC 1.7.1.4
   5 H+ + 3 NADPH + Nitrite → 2 H2O + 3 NADP+ + Ammonium  (cytosol)
   Genes: 1182732.3.3272_50.peg
   MetaNetX MNXR83472

17. Cytochrome c nitrite reductase (NTRIR5), EC 1.7.2.2
   6 Ferricytochrome c + 2 H2O + Ammonium ⇌ 6 Ferrocytochrome C + 8 H+ + Nitrite  (cytosol)
   Genes: A31E_RS02725
   MetaNetX MNXR93873

18. Respiratory nitrate reductase, periplasmic (Ubiquinol), periplasmatic (NO3rPuqpp)
   Nitrate [periplasm] + Ubiquinol-8 [cytosol] → H2O [periplasm] + Nitrite [periplasm] + Ubiquinone-8 [cytosol]

19. Ammonia-forming cytochrome c nitrite reductase, periplasmic (Menaquinol), periplasmatic (NO2rPmqpp)
   2 H+ [periplasm] + 3 Menaquinol 8 [cytosol] + Nitrite [periplasm] → 2 H2O [periplasm] + 3 Menaquinone 8 [cytosol] + Ammonium [periplasm]

20. Hydrogenase (menaquinone8: 2 protons), periplasmatic (HYD2pp)
   Hydrogen [cytosol] + 2 H+ [cytosol] + Menaquinone 8 [cytosol] → 2 H+ [periplasm] + Menaquinol 8 [cytosol]

21. Cytochrome oxidase, proton pump (Menaquinol), periplasmatic (CYOmqpp)
   4 H+ [cytosol] + Menaquinol 8 [cytosol] + 0.5 O2 [cytosol] → H2O [cytosol] + 4 H+ [periplasm] + Menaquinone 8 [cytosol]

22. NADH dehydrogenase (menaquinone-8 & 0 protons) (NADH10), EC 1.6.5.3
   H+ + Menaquinone 8 + NADH → Menaquinol 8 + NAD+  (cytosol)
   Genes: A31E_RS16940
   MetaNetX MNXR83428

23. cytochrome oxidase bd (menaquinol-8: 2 protons), periplasmatic (CYTBD2pp)
   2 H+ [cytosol] + Menaquinol 8 [cytosol] + 0.5 O2 [cytosol] → H2O [cytosol] + 2 H+ [periplasm] + Menaquinone 8 [cytosol]

24. bio1
   0.0079397 10-Formyltetrahydrofolate + 0.0079397 2-Demethylmenaquinone 8 + 0.0079397 5-Methyltetrahydrofolate + 0.0079397 acyl carrier protein + 0.0018061 Peptidoglycan polymer (n subunits) + 0.0079397 Adenosylcobalamin + 0.26756 L-alanine + 0.0079397 S-Adenosyl-L-methionine + 0.1934 L-arginine + 0.14833 L-asparagine + 0.14833 L-aspartate + 41.2914 ATP + 0.0079397 calcium(2+) + 0.0079397 Chloride + 0.0085871 cardiolipin (tetraoctadecanoyl, n-C18:0) + 0.0085871 cardiolipin (14-methyl-hexadecanoyl, anteiso-C17) + 0.0085871 cardiolipin (15-methyl-hexadecanoyl, iso-C17) + 0.0079397 CoA + 0.0079397 Co2+ + 0.025039 core oligosaccharide lipid A + 0.026124 CTP + 0.0079397 Cu2+ + 0.056954 L-cysteine + 0.013275 dATP + 0.013598 dCTP + 0.013598 dGTP + DNA replication + 0.013275 dTTP + 0.0079397 FAD + 0.0079397 Fe2+ + 0.0079397 Fe3+ + 0.261 L-glutamine + 0.261 L-glutamate + 0.40933 Glycine + 0.0079397 Reduced glutathione + 0.042403 GTP + 41.257 H+ + 0.081948 L-histidine + 0.27043 L-isoleucine + 0.0079397 potassium + 0.02504 KDO(2)-lipid IV(A) with laurate + 0.34746 L-leucine + 0.3237 L-lysine + 0.1135 L-methionine + 0.0079397 magnesium + 0.0079397 Mn2+ + 0.0079397 Menaquinone 8 + 0.0079397 NAD+ + 0.0079397 NADP+ + 0.0085871 phosphatidylethanolamine (dioctadecanoyl, n-C18:0) + 0.0085871 Phosphatidylethanolamine (14-methyl-hexadecanoyl, anteiso-C17) + 0.0085871 Phosphatidylethanolamine (15-methyl-hexadecanoyl, iso-C17) + 0.0085871 Phosphatidylglycerol (dioctadecanoyl, n-C18:0) + 0.0085871 Phosphatidylglycerol (14-methyl-hexadecanoyl, anteiso-C17) + 0.0085871 Phosphatidylglycerol (15-methyl-hexadecanoyl, iso-C17) + 0.17619 L-phenylalanine + 0.0079397 Protoheme + 0.16103 L-proline + Protein biosynthesis + 0.0079397 Putrescine + 0.0079397 Pyridoxal 5-phosphate + 0.0079397 Ubiquinone-8 + 0.0079397 Riboflavin + RNA transcription + 0.21675 L-serine + 0.0079397 Siroheme + 0.0079397 sulfate + 0.0079397 Spermidine + 0.0079397 5,6,7,8-Tetrahydrofolate + 0.0079397 Thiamine diphosphate + 0.18684 L-threonine + 0.054496 L-tryptophan + 0.11104 L-tyrosine + 0.0018061 Undecaprenyl diphosphate + 0.028225 UTP + 0.30772 L-valine + 0.0079397 Zinc → 0.0072242 Peptidoglycan polymer (n-1 subunits) + 41.257 ADP + 0.0079397 apoprotein + Produced biomass + 0.0079397 Cobinamide + 0.0079397 5,6-Dimethylbenzimidazole + 45.354 H2O + 41.2491 phosphate + 0.18489 Diphosphate  (cytosol)

25. Dimethyl sulfoxide reductase (Menaquinol 8) (DMSOR1), EC 1.8.5.3
   Dimethyl sulfoxide + Menaquinol 8 → Dimethyl sulfide + H2O + Menaquinone 8  (cytosol)
   Genes: A31E_RS17830 and A31E_RS17840 and A31E_RS17835
   MetaNetX MNXR26703

26. Dimethyl sulfoxide reductase (Menaquinol), periplasmatic (DMSORmqpp)
   Dimethyl sulfoxide [periplasm] + Menaquinol 8 [cytosol] → Dimethyl sulfide [periplasm] + H2O [periplasm] + Menaquinone 8 [cytosol]

27. Nitrate reductase (Menaquinol-8), periplasmatic (NO3R2pp)
   2 H+ [cytosol] + Menaquinol 8 [cytosol] + Nitrate [cytosol] → H2O [cytosol] + 2 H+ [periplasm] + Menaquinone 8 [cytosol] + Nitrite [cytosol]

28. Respiratory nitrate reductase, periplasmic (Menaquinol), periplasmatic (NO3rPmqpp)
   Menaquinol 8 [cytosol] + Nitrate [periplasm] → H2O [periplasm] + Menaquinone 8 [cytosol] + Nitrite [periplasm]

29. Ammonia-forming cytochrome c nitrite reductase, periplasmic (Ubiquinol), periplasmatic (NO2rPuqpp)
   2 H+ [periplasm] + Nitrite [periplasm] + 3 Ubiquinol-8 [cytosol] → 2 H2O [periplasm] + Ammonium [periplasm] + 3 Ubiquinone-8 [cytosol]

30. Trimethylamine N-oxide reductase (menaquinol 8) (TMAOR1), EC 1.6.6.9
   H+ + Menaquinol 8 + Trimethylamine N-oxide → H2O + Menaquinone 8 + trimethylamine  (cytosol)
   Genes: A31E_RS17840 and A31E_RS17830 and A31E_RS17835
   MetaNetX MNXR26708

31. Trimethylamine N-oxide reductase menaquinol 8 (extracellular) irreversible, periplasmatic (TMAOR1epp)
   H+ [periplasm] + Menaquinol 8 [cytosol] + Trimethylamine N-oxide [periplasm] → H2O [periplasm] + Menaquinone 8 [cytosol] + trimethylamine [periplasm]

32. Trimethylamine N-oxide reductase demethylmenaquinol 8 (extracellular), periplasmatic (TMAOR2epp)
   2-Demethylmenaquinol 8 [cytosol] + H+ [periplasm] + Trimethylamine N-oxide [periplasm] ⇌ 2-Demethylmenaquinone 8 [cytosol] + H2O [periplasm] + trimethylamine [periplasm]

33. Hydrogenase (Demethylmenaquinone-8: 2 protons) (HYD3), EC 1.12.99.6
   2-Demethylmenaquinone 8 + Hydrogen → 2-Demethylmenaquinol 8  (cytosol)
   Genes: (A31E_RS08010 or A31E_RS17475) and (A31E_RS17480 or A31E_RS07995)
   MetaNetX MNXR69268

34. Dimethyl sulfoxide reductase (Demethylmenaquinol 8) (DMSOR2), EC 1.8.5.3
   2-Demethylmenaquinol 8 + Dimethyl sulfoxide → 2-Demethylmenaquinone 8 + Dimethyl sulfide + H2O  (cytosol)
   Genes: A31E_RS17835 and A31E_RS17840 and A31E_RS17830
   MetaNetX MNXR26772

35. NADH dehydrogenase (demethylmenaquinone-8 & 0 protons) (NADH9), EC 1.6.5.3
   2-Demethylmenaquinone 8 + H+ + NADH → 2-Demethylmenaquinol 8 + NAD+  (cytosol)
   Genes: A31E_RS16940
   MetaNetX MNXR26765

36. Dimethyl sulfoxide reductase (2-demethylmenaquinone), periplasmatic (DMSORdmqpp)
   2-Demethylmenaquinol 8 [cytosol] + Dimethyl sulfoxide [periplasm] → 2-Demethylmenaquinone 8 [cytosol] + Dimethyl sulfide [periplasm] + H2O [periplasm]

37. Trimethylamine N-oxide reductase (demethylmenaquinol 8) (TMAOR2), EC 1.6.6.9
   2-Demethylmenaquinol 8 + H+ + Trimethylamine N-oxide → 2-Demethylmenaquinone 8 + H2O + trimethylamine  (cytosol)
   Genes: A31E_RS17835 and A31E_RS17840 and A31E_RS17830
   MetaNetX MNXR26771